A KEGG organism pathway
Organism: Brevundimonas sp. NIBR11 (Prokaryotes > Bacteria > Alphaproteobacteria > Brevundimonas)
Projected from a reference pathway through KEGG orthologs, so not all of it need apply to this organism.
Only part of this genome's gene assignments is listed here.

## Reaction sequence 1 (genes listed for only part of it)
1) Palmitoyl-CoA => trans-Hexadec-2-enoyl-CoA. Palmitoyl-CoA + FAD <=> trans-Hexadec-2-enoyl-CoA + FADH2 (R01279, EC 1.3.8.7, 1.3.8.8). Catalysed by acyl-CoA dehydrogenase: carC (KKHFBJBL_00380), bbsG (KKHFBJBL_01693); long-chain-acyl-CoA dehydrogenase: mmgC (KKHFBJBL_02468).
2) trans-Hexadec-2-enoyl-CoA <=> (S)-3-Hydroxyhexadecanoyl-CoA. (S)-3-Hydroxyhexadecanoyl-CoA <=> trans-Hexadec-2-enoyl-CoA + H2O (R04738, EC 4.2.1.17). Catalysed by 3-hydroxyacyl-CoA dehydrogenase / enoyl-CoA hydratase / 3-hydroxybutyryl-CoA epimerase: fadJ (KKHFBJBL_02615).
3) (S)-3-Hydroxyhexadecanoyl-CoA <=> 3-Oxopalmitoyl-CoA. (S)-3-Hydroxyhexadecanoyl-CoA + NAD+ <=> 3-Oxopalmitoyl-CoA + NADH + H+ (R04737, EC 1.1.1.35). Catalysed by 3-hydroxyacyl-CoA dehydrogenase / enoyl-CoA hydratase / 3-hydroxybutyryl-CoA epimerase: fadJ.
4) 3-Oxopalmitoyl-CoA <=> Tetradecanoyl-CoA + Acetyl-CoA. Tetradecanoyl-CoA + Acetyl-CoA <=> CoA + 3-Oxopalmitoyl-CoA (R03991, EC 2.3.1.16). Catalysed by acetyl-CoA acyltransferase: fadA_1 (KKHFBJBL_00101).
5) Tetradecanoyl-CoA => trans-Tetradec-2-enoyl-CoA. Tetradecanoyl-CoA + FAD <=> trans-Tetradec-2-enoyl-CoA + FADH2 (R03990, EC 1.3.8.7, 1.3.8.8). Catalysed by acyl-CoA dehydrogenase: carC, bbsG; long-chain-acyl-CoA dehydrogenase: mmgC.
6) trans-Tetradec-2-enoyl-CoA <=> (S)-3-Hydroxytetradecanoyl-CoA. (S)-3-Hydroxytetradecanoyl-CoA <=> trans-Tetradec-2-enoyl-CoA + H2O (R04740, EC 4.2.1.17). Catalysed by 3-hydroxyacyl-CoA dehydrogenase / enoyl-CoA hydratase / 3-hydroxybutyryl-CoA epimerase: fadJ.
7) (S)-3-Hydroxytetradecanoyl-CoA <=> 3-Oxotetradecanoyl-CoA. (S)-3-Hydroxytetradecanoyl-CoA + NAD+ <=> 3-Oxotetradecanoyl-CoA + NADH (R04739, EC 1.1.1.35). Catalysed by 3-hydroxyacyl-CoA dehydrogenase / enoyl-CoA hydratase / 3-hydroxybutyryl-CoA epimerase: fadJ.
8) 3-Oxotetradecanoyl-CoA <=> Lauroyl-CoA + Acetyl-CoA. Lauroyl-CoA + Acetyl-CoA <=> CoA + 3-Oxotetradecanoyl-CoA (R03858, EC 2.3.1.16). Catalysed by acetyl-CoA acyltransferase: fadA_1.
9) Lauroyl-CoA => 2-trans-Dodecenoyl-CoA. Lauroyl-CoA + FAD <=> 2-trans-Dodecenoyl-CoA + FADH2 (R03857, EC 1.3.8.7, 1.3.8.8). Catalysed by acyl-CoA dehydrogenase: carC, bbsG; long-chain-acyl-CoA dehydrogenase: mmgC.
10) 2-trans-Dodecenoyl-CoA <=> (S)-3-Hydroxydodecanoyl-CoA. (S)-3-Hydroxydodecanoyl-CoA <=> 2-trans-Dodecenoyl-CoA + H2O (R04170, EC 4.2.1.17). Catalysed by 3-hydroxyacyl-CoA dehydrogenase / enoyl-CoA hydratase / 3-hydroxybutyryl-CoA epimerase: fadJ.
11) (S)-3-Hydroxydodecanoyl-CoA <=> 3-Oxododecanoyl-CoA. (S)-3-Hydroxydodecanoyl-CoA + NAD+ <=> 3-Oxododecanoyl-CoA + NADH + H+ (R04741, EC 1.1.1.35). Catalysed by 3-hydroxyacyl-CoA dehydrogenase / enoyl-CoA hydratase / 3-hydroxybutyryl-CoA epimerase: fadJ.
12) 3-Oxododecanoyl-CoA <=> Decanoyl-CoA + Acetyl-CoA. Decanoyl-CoA + Acetyl-CoA <=> CoA + 3-Oxododecanoyl-CoA (R04742, EC 2.3.1.16). Catalysed by acetyl-CoA acyltransferase: fadA_1.
13) Decanoyl-CoA => trans-Dec-2-enoyl-CoA. Decanoyl-CoA + FAD <=> trans-Dec-2-enoyl-CoA + FADH2 (R04754, EC 1.3.8.7, 1.3.8.8). Catalysed by acyl-CoA dehydrogenase: carC, bbsG; long-chain-acyl-CoA dehydrogenase: mmgC.
14) trans-Dec-2-enoyl-CoA <=> (S)-Hydroxydecanoyl-CoA. (S)-Hydroxydecanoyl-CoA <=> trans-Dec-2-enoyl-CoA + H2O (R04744, EC 4.2.1.17). Catalysed by 3-hydroxyacyl-CoA dehydrogenase / enoyl-CoA hydratase / 3-hydroxybutyryl-CoA epimerase: fadJ.
15) (S)-Hydroxydecanoyl-CoA <=> 3-Oxodecanoyl-CoA. Reaction R04743.
16) 3-Oxodecanoyl-CoA <=> Octanoyl-CoA + Acetyl-CoA. Octanoyl-CoA + Acetyl-CoA <=> CoA + 3-Oxodecanoyl-CoA (R03778, EC 2.3.1.16). Catalysed by acetyl-CoA acyltransferase: fadA_1.
17) Octanoyl-CoA => trans-Oct-2-enoyl-CoA. Octanoyl-CoA + FAD <=> trans-Oct-2-enoyl-CoA + FADH2 (R03777, EC 1.3.8.7, 1.3.8.8). Catalysed by acyl-CoA dehydrogenase: carC, bbsG; long-chain-acyl-CoA dehydrogenase: mmgC.
18) trans-Oct-2-enoyl-CoA <=> (S)-3-Hydroxyoctanoyl-CoA. (S)-3-Hydroxyoctanoyl-CoA <=> trans-Oct-2-enoyl-CoA + H2O (R04746, EC 4.2.1.17). Catalysed by 3-hydroxyacyl-CoA dehydrogenase / enoyl-CoA hydratase / 3-hydroxybutyryl-CoA epimerase: fadJ.
19) (S)-3-Hydroxyoctanoyl-CoA <=> 3-Oxooctanoyl-CoA. (S)-3-Hydroxyoctanoyl-CoA + NAD+ <=> 3-Oxooctanoyl-CoA + NADH + H+ (R04745, EC 1.1.1.35). Catalysed by 3-hydroxyacyl-CoA dehydrogenase / enoyl-CoA hydratase / 3-hydroxybutyryl-CoA epimerase: fadJ.
20) 3-Oxooctanoyl-CoA <=> Hexanoyl-CoA + Acetyl-CoA. Hexanoyl-CoA + Acetyl-CoA <=> CoA + 3-Oxooctanoyl-CoA (R04747, EC 2.3.1.16). Catalysed by acetyl-CoA acyltransferase: fadA_1.
21) Hexanoyl-CoA => trans-Hex-2-enoyl-CoA. Hexanoyl-CoA + FAD <=> trans-Hex-2-enoyl-CoA + FADH2 (R04751, EC 1.3.8.7, 1.3.8.8). Catalysed by acyl-CoA dehydrogenase: carC, bbsG; long-chain-acyl-CoA dehydrogenase: mmgC.
22) trans-Hex-2-enoyl-CoA <=> (S)-Hydroxyhexanoyl-CoA. (S)-Hydroxyhexanoyl-CoA <=> trans-Hex-2-enoyl-CoA + H2O (R04749, EC 4.2.1.17). Catalysed by 3-hydroxyacyl-CoA dehydrogenase / enoyl-CoA hydratase / 3-hydroxybutyryl-CoA epimerase: fadJ.
23) (S)-Hydroxyhexanoyl-CoA <=> 3-Oxohexanoyl-CoA. (S)-Hydroxyhexanoyl-CoA + NAD+ <=> 3-Oxohexanoyl-CoA + NADH + H+ (R04748, EC 1.1.1.35). Catalysed by 3-hydroxyacyl-CoA dehydrogenase / enoyl-CoA hydratase / 3-hydroxybutyryl-CoA epimerase: fadJ.
24) 3-Oxohexanoyl-CoA <=> Butanoyl-CoA + Acetyl-CoA. Acetyl-CoA + Butanoyl-CoA <=> CoA + 3-Oxohexanoyl-CoA (R01177, EC 2.3.1.16, 2.3.1.9). Catalysed by acetyl-CoA C-acetyltransferase: KKHFBJBL_00382, fadA_3 (KKHFBJBL_00389), thlA (KKHFBJBL_01131); acetyl-CoA acyltransferase: fadA_1.
25) Butanoyl-CoA => Crotonoyl-CoA. Butanoyl-CoA + FAD <=> FADH2 + Crotonoyl-CoA (R01175, EC 1.3.8.7). Catalysed by acyl-CoA dehydrogenase: carC, bbsG.
26) Crotonoyl-CoA <=> (S)-3-Hydroxybutanoyl-CoA. (S)-3-Hydroxybutanoyl-CoA <=> Crotonoyl-CoA + H2O (R03026, EC 4.2.1.17). Catalysed by 3-hydroxyacyl-CoA dehydrogenase / enoyl-CoA hydratase / 3-hydroxybutyryl-CoA epimerase: fadJ.
27) (S)-3-Hydroxybutanoyl-CoA <=> Acetoacetyl-CoA. (S)-3-Hydroxybutanoyl-CoA + NAD+ <=> Acetoacetyl-CoA + NADH + H+ (R01975, EC 1.1.1.35). Catalysed by 3-hydroxyacyl-CoA dehydrogenase / enoyl-CoA hydratase / 3-hydroxybutyryl-CoA epimerase: fadJ.
28) Acetoacetyl-CoA <=> Acetyl-CoA. 2 Acetyl-CoA <=> CoA + Acetoacetyl-CoA (R00238, EC 2.3.1.16, 2.3.1.9). Catalysed by acetyl-CoA C-acetyltransferase: KKHFBJBL_00382, fadA_3, thlA; acetyl-CoA acyltransferase: fadA_1.

## Further reactions
* (S)-3-Hydroxybutanoyl-CoA <=> (R)-3-Hydroxybutanoyl-CoA (R03276, EC 5.1.2.3). Catalysed by 3-hydroxyacyl-CoA dehydrogenase / enoyl-CoA hydratase / 3-hydroxybutyryl-CoA epimerase: fadJ.
* Acyl-carrier protein + Long-chain fatty acid <=> Long-chain acyl-[acyl-carrier protein]. ATP + Long-chain fatty acid + Acyl-carrier protein <=> AMP + Diphosphate + Long-chain acyl-[acyl-carrier protein] (R01406, EC 6.2.1.20). Catalysed by acyl-[acyl-carrier-protein]-phospholipid O-acyltransferase / long-chain-fatty-acid--[acyl-carrier-protein] ligase: aas (KKHFBJBL_01366).
* Glutaryl-CoA => Crotonoyl-CoA. Glutaryl-CoA + FAD <=> FADH2 + Crotonoyl-CoA + CO2 (R02487, EC 1.3.8.6). Catalysed by glutaryl-CoA dehydrogenase: acdA_2 (KKHFBJBL_02741).
* Primary alcohol <=> Aldehyde. Primary alcohol + NAD+ <=> Aldehyde + NADH + H+ (R00623, EC 1.1.1.1). Catalysed by S-(hydroxymethyl)glutathione dehydrogenase / alcohol dehydrogenase: flhA_2 (KKHFBJBL_02280).
* Oxidized rubredoxin => Reduced rubredoxin. 2 Reduced rubredoxin + NAD+ + H+ <=> 2 Oxidized rubredoxin + NADH (R02000, EC 1.18.1.3). Catalysed by 3-phenylpropionate/trans-cinnamate dioxygenase ferredoxin reductase component: thcD (KKHFBJBL_02189).

The pathway described above: Fatty acid degradation - Brevundimonas sp. NIBR11
KEGG pathway bren00071
Class: Metabolism > Lipid metabolism

## Modules complete in this genome
* beta-Oxidation (M00087)
